One subsystem of AGORA2 Parabacteroides merdae CL09T00C40, a genome-scale metabolic model of Parabacteroides merdae CL09T00C40, version 2.01: 5 reactions and 4 genes.
Reactions are grouped by the subsystem they have in other AGORA2 strains.

reaction | equation | compartment | EC | gene rule | PMID
8-amino-7-oxononanoate synthase | L-alanine + proton + Pimeloyl-CoA <-> 8-Amino-7-oxononanoate + Carbon dioxide + Coenzyme A | cytoplasm | 2.3.1.47 | HMPREF1078_RS15290 | -
adenosylmethionine-8-amino-7-oxononanoate transaminase | 8-Amino-7-oxononanoate + S-Adenosyl-L-methionine <-> S-Adenosyl-4-methylthio-2-oxobutanoate + 7,8-Diaminononanoate | cytoplasm | 2.6.1.62 | HMPREF1078_RS15295 | -
dethiobiotin synthase | ATP + Carbon dioxide + 7,8-Diaminononanoate -> ADP + Dethiobiotin + 3 proton + hydrogenphosphate | cytoplasm | 6.3.3.3 | HMPREF1078_RS15275 | -
Biotin synthase | S-Adenosyl-L-methionine + Dethiobiotin + Sulfur -> Biotin + 5-Deoxyadenosine + proton + L-methionine | cytoplasm | 2.8.1.6 | HMPREF1078_RS15300 | -
biotin-carboxyl-carrier-protein:carbon-dioxide ligase (ADP-forming) | Holocarboxylase (biotin covalent bound to Lys residue of apoC) + ATP + Bicarbonate -> ADP + Carboxybiotin-carboxyl-carrier protein + proton + hydrogenphosphate | cytoplasm | - | - | -

Genes: HMPREF1078_RS15295, HMPREF1078_RS15290, HMPREF1078_RS15300, HMPREF1078_RS15275

Subsystem: Biotin metabolism